Anaplerotic Reactions in Escherichia coli (genome 562.15196)
Subsystem of BiGGr 562_15196, a genome-scale metabolic model of Escherichia coli (genome 562.15196). It holds 7 reactions and 9 genes.
The model file names no subsystems; reactions are grouped by the subsystem or pathway that their identifiers have in BiGG, VMH, KEGG or MetaCyc, so a group may be only a fragment of its pathway.

- isocitrate(3-) → glyoxylate + succinate(2-) in the cytosol. Isocitrate lyase (EC 4.1.3.1), encoded by AOILFCCJ_01148.
- acetyl-CoA(4-) + glyoxylate + water → coenzyme A(4-) + hydron + (S)-malate(2-) in the cytosol. malate synthase (EC 2.3.3.9), encoded by AOILFCCJ_01149 or AOILFCCJ_02276.
- (S)-malate(2-) + NAD(1-) → carbon dioxide + NADH(2-) + pyruvate in the cytosol. malic enzyme (NAD) (EC 1.1.1.38, 1.1.1.39), encoded by AOILFCCJ_03888.
- (S)-malate(2-) + NADP(3-) → carbon dioxide + NADPH(4-) + pyruvate in the cytosol. malic enzyme (NADP) (EC 1.1.1.40), encoded by AOILFCCJ_02869.
- water + triphosphate(4-) → hydron + hydrogenphosphate + diphosphate(3-) in the cytosol. inorganic triphosphatase (EC 3.6.1.25), encoded by AOILFCCJ_02824 or AOILFCCJ_02604.
- ATP(4-) + oxaloacetate(2-) → ADP(3-) + carbon dioxide + phosphonatoenolpyruvate in the cytosol. phosphoenolpyruvate carboxykinase (EC 4.1.1.49), encoded by AOILFCCJ_01848.
- carbon dioxide + water + phosphonatoenolpyruvate → hydron + oxaloacetate(2-) + hydrogenphosphate in the cytosol. phosphoenolpyruvate carboxylase (EC 4.1.1.31), encoded by AOILFCCJ_01210.

Genes: AOILFCCJ_01848, AOILFCCJ_03888, AOILFCCJ_01148, AOILFCCJ_01210, AOILFCCJ_01149, AOILFCCJ_02276, AOILFCCJ_02869, AOILFCCJ_02824, AOILFCCJ_02604